KBase model GCF_001465295.1: Glycerolipid metabolism
Organism: Pseudoalteromonas translucida KMM 520
3 reactions and 4 genes.
The model file names no subsystems; reactions are grouped by the subsystem or pathway that their identifiers have in BiGG, VMH, KEGG or MetaCyc, so a group may be only a fragment of its pathway.

reaction | equation | compartment | EC | gene rule | PMID
rxn00615_c0: ATP:glycerol 3-phosphotransferase | ATP + Glycerol <=> ADP + H+ + Glycerol-3-phosphate | cytosol | 2.7.1.30 | PTRA_RS00950 | -
rxn00763_c0: Glycerol:NAD+ oxidoreductase | NAD + Glycerol <=> NADH + H+ + D-Glyceraldehyde | cytosol | 1.1.1.-, 1.1.1.1, 1.1.1.21 | PTRA_RS18585 | -
rxn01286_c0: D-Glyceraldehyde:NAD+ oxidoreductase | H2O + NAD + D-Glyceraldehyde => NADH + 2 H+ + Glycerate | cytosol | 1.2.1.3 | PTRA_RS17015 and PTRA_RS17810 | -

Genes: PTRA_RS00950, PTRA_RS18585, PTRA_RS17015, PTRA_RS17810